165 (SBRG/bigg_models): Glyoxylate Metabolism
Organism: an organism or community that the file does not name
4 reactions and 4 genes.

- 2 Glyoxylate + H+ -> CO2 + 2-Hydroxy-3-oxopropanoate in the cytosol. Glyoxalate carboligase (EC 4.1.1.47), encoded by gcl.
- Nicotinamide adenine dinucleotide - reduced + Glyoxylate + H+ -> Glycolate + Nicotinamide adenine dinucleotide in the cytosol. Glycolate dehydrogenase (NAD) (EC 1.1.1.26, 1.1.1.29, 1.1.1.79), encoded by SSON_3835 or SSON_1042.
- Nicotinamide adenine dinucleotide phosphate - reduced + Glyoxylate + H+ -> Nicotinamide adenine dinucleotide phosphate + Glycolate in the cytosol. Glycolate dehydrogenase (NADP) (EC 1.1.1.79), encoded by SSON_1042 or SSON_3835.
- (R)-Glycerate + ATP -> ADP + 3-Phospho-D-glycerate + H+ in the cytosol. Glycerate kinase (EC 2.7.1.31), encoded by SSON_3279.

Genes: gcl, SSON_3835, SSON_1042, SSON_3279